mitoMAP (StochasticBiology/MROs): Boundary Conditions - Misc
Organism: Mus musculus
19 reactions.

1. r0899 Beta-alanine (r0899)
   beta-Alanine [cytosol] => beta-Alanine [external] Closed in the default model.

2. FE2t iron (II) transport (FE2t)
   Fe2 [external] <=> Fe2 [cytosol]

3. H2Ot H2O transport via diffusion (H2Ot)
   H2O [external] <=> H2O [cytosol]

4. Hct mitoMap Proton escape - cytosolic (Hct_mitoMap)
   H [external] <=> H [cytosol]

5. Hmt mitoMap Proton escape - mitochondrial (Hmt_mitoMap)
   H [external] <=> H [mitochondrion]

6. SO3t mitoMap Sulfite (SO3t_mitoMap)
   Sulfite [external] <=> Sulfite [cytosol]

7. TSULt mitoMap Thiosulfate (TSULt_mitoMap)
   Thiosulfate [external] <=> Thiosulfate [cytosol]

8. r0940 hydrogen sulfide (r0940)
   Hydrogen sulfide [cytosol] <=> Hydrogen sulfide [external]

9. CYANt Cyanide transport via diffusion (extracellular to cytosol) (CYANt)
   Cyanide ion [external] <=> Cyanide ion [cytosol]

10. TCYNTt Thiocyanate (TCYNTt)
   Thiocyanate [cytosol] <=> Thiocyanate [external]

11. r1423 Phosphate facilitated diffusion (r1423)
   Orthophosphate [cytosol] <=> Orthophosphate [external]

12. FORt mitoMap Formate (FORt_mitoMap)
   Formate [cytosol] => Formate [external]

13. FOLt mitoMap Folate (FOLt_mitoMap)
   Folate [external] => Folate [cytosol]

14. NADHt mitoMap NADH pool (NADHt_mitoMap)
   NADH [external] => NADH [cytosol] Closed in the default model.

15. NADt mitoMap NAD+ pool (NADt_mitoMap)
   NAD [external] => NAD [cytosol] Closed in the default model.

16. NADHtm mitoMap NADH pool mitochondrial (NADHtm_mitoMap)
   NADH [external] => NADH [mitochondrion] Closed in the default model.

17. NADtm mitoMap NAD+ pool mitochondrial (NADtm_mitoMap)
   NAD [external] => NAD [mitochondrion] Closed in the default model.

18. COt CO transporter via diffusion (COt)
   CO [cytosol] <=> CO [external]

19. NOt NO transport (diffusion) (NOt)
   Nitric oxide [external] <=> Nitric oxide [cytosol]